Cysteine and methionine metabolism in Dehalobacter sp. CF
Subsystem of Path2Models BMID000000142800, a genome-scale metabolic model of Dehalobacter sp. CF. It holds 27 reactions and 25 genes.
The model assigns no subsystems; reactions are grouped by the KEGG pathway of their KEGG reaction, so a group may be only a fragment of its pathway. Arrows are two-way because the pipeline did not curate directions.

1. ATP:L-aspartate 4-phosphotransferase (MNXR861_i), EC 2.7.2.4
   ATP + L-aspartate(1-) <-> 4-phosphonato-L-aspartic acid(2-) + ADP  (intracellular)
   Genes: DCF50_p2063
   KEGG R00480

2. L-Aspartate-4-semialdehyde:NADP+ oxidoreductase (phosphorylating) (MNXR832_i), EC 1.2.1.11
   H(+) + 4-phosphonato-L-aspartic acid(2-) + NADPH <-> L-aspartate 4-semialdehyde + NADP(+) + phosphate  (intracellular)
   Genes: DCF50_p2064
   KEGG R02291

3. L-Homoserine:NAD+ oxidoreductase (MNXR3044_i), EC 1.1.1.3
   H(+) + NADH(2-) + L-aspartate 4-semialdehyde <-> L-homoserine zwitterion + NAD(+)  (intracellular)
   Genes: DCF50_p966
   KEGG R01773

4. L-homoserine:NADP+ oxidoreductase (MNXR3045_i), EC 1.1.1.3
   H(+) + L-aspartate 4-semialdehyde + NADPH <-> L-homoserine zwitterion + NADP(+)  (intracellular)
   Genes: DCF50_p966
   KEGG R01775

5. Succinyl-CoA:L-homoserine O-succinyltransferase (MNXR3051_i), EC 2.3.1.46
   CoA + O-succinyl-L-homoserinate(1-) <-> L-homoserine zwitterion + succinyl-CoA(5-)  (intracellular)
   Genes: DCF50_p1745
   KEGG R01777

6. 5-Methylthio-5-deoxy-D-ribose-1-phosphate ketol-isomerase (MNXR3650_i), EC 5.3.1.23
   S-methyl-5-thio-alpha-D-ribose 1-phosphate(2-) <-> S-methyl-5-thio-D-ribulose 1-phosphate(2-)  (intracellular)
   Genes: DCF50_p2156
   KEGG R04420

7. S-methyl-5'-thioadenosine:phosphate S-methyl-5-thio-alpha-D-ribosyl-transferase (MNXR3639_i), EC 2.4.2.28
   adenine + S-methyl-5-thio-alpha-D-ribose 1-phosphate(2-) <-> 5'-S-methyl-5'-thioadenosine + phosphate  (intracellular)
   Genes: DCF50_p2157
   KEGG R01402

8. S-adenosylmethioninamine:putrescine 3-aminopropyltransferase (MNXR4892_i), EC 2.5.1.16
   H(+) + spermidine(3+) + 5'-S-methyl-5'-thioadenosine <-> putrescine + S-adenosylmethioninaminium  (intracellular)
   Genes: DCF50_p2005
   KEGG R01920

9. S-adenosyl-L-methionine carboxy-lyase [(5-deoxy-5-adenosyl)(3-aminopropyl)methylsulfonium-forming] (MNXR484_i), EC 4.1.1.50
   H(+) + S-adenosyl-L-methionine <-> CO(2) + S-adenosylmethioninaminium  (intracellular)
   Genes: DCF50_p1737
   KEGG R00178

10. S-adenosylmethioninamine:spermidine 3-aminopropyltransferase (MNXR4895_i), EC 2.5.1.16, 2.5.1.22
   H(+) + 5'-S-methyl-5'-thioadenosine + spermine(4+) <-> spermidine(3+) + S-adenosylmethioninaminium  (intracellular)
   Genes: DCF50_p2005
   KEGG R02869

11. S-Adenosyl-L-homocysteine hydrolase (MNXR578_i), EC 3.3.1.1
   S-adenosyl-L-homocysteine + H2O <-> homocysteine zwitterion + adenosine  (intracellular)
   Genes: DCF50_p440
   KEGG R00192

12. 5-Methyltetrahydrofolate:L-homocysteine S-methyltransferase (MNXR3495_i), EC 2.1.1.13, 2.1.1.14
   L-methionine zwitterion + (6S)-5,6,7,8-tetrahydrofolate <-> homocysteine zwitterion + 5-methyltetrahydrofolate(2-)  (intracellular)
   Genes: DCF50_p1224 or DCF50_p1288 or DCF50_p1723 or DCF50_p2029 or DCF50_p292
   KEGG R00946

13. O-acetyl-L-homoserine:hydrogen sulfide S-(3-amino-3-carboxypropyl)transferase (MNXR30666_i), EC 2.5.1.49, 4.2.99.10, 4.2.99.8
   O-acetyl-L-homoserine zwitterion + hydrogen sulfide <-> homocysteine zwitterion + acetate  (intracellular)
   Genes: DCF50_p1749 or DCF50_p1763
   KEGG R01287

14. O3-acetyl-L-serine:hydrogen-sulfide 2-amino-2-carboxyethyltransferase (MNXR30965_i), EC 2.5.1.47, 2.5.1.49, 2.5.1.65, 4.2.99.8
   acetate + L-cysteine zwitterion <-> O-acetyl-L-serine zwitterion + hydrogen sulfide  (intracellular)
   Genes: DCF50_p1751 or DCF50_p719
   KEGG R00897

15. acetyl-CoA:L-serine O-acetyltransferase (MNXR4808_i), EC 2.3.1.30
   CoA + O-acetyl-L-serine zwitterion <-> acetyl-CoA(4-) + L-serine  (intracellular)
   Genes: DCF50_p1753
   KEGG R00586

16. L-Serine hydro-lyase (MNXR4815_i), EC 4.3.1.17
   2-aminoacrylic acid + H2O <-> L-serine  (intracellular)
   Genes: DCF50_p2172 or DCF50_p2173
   KEGG R00590

17. O3-Acetyl-L-serine acetate-lyase (adding hydrogen sulfide) (MNXR1354_i), EC 2.5.1.47, 2.5.1.48
   H(+) + S-sulfo-L-cysteine + acetate <-> trioxidosulfanidosulfate(1-) + O-acetyl-L-serine zwitterion  (intracellular)
   Genes: DCF50_p719
   KEGG R03132

18. O-acetyl-L-homoserine acetate-lyase (L-homocysteine forming) (MNXR14935_i), EC 2.5.1.49
   H(+) + thioredoxin + trioxidosulfanidosulfate(1-) + O-acetyl-L-homoserine zwitterion <-> homocysteine zwitterion + thioredoxin disulfide + acetate + HSO(3)(-)  (intracellular)
   Genes: DCF50_p1749 or DCF50_p1763
   KEGG R02026

19. S-Adenosyl-L-methionine:L-homocysteine S-methyltransferase (MNXR2929_i), EC 2.1.1.-, 2.1.1.10
   H(+) + S-adenosyl-L-homocysteine + L-methionine zwitterion <-> homocysteine zwitterion + S-adenosyl-L-methionine  (intracellular)
   Genes: DCF50_p1224 or DCF50_p1288 or DCF50_p1723 or DCF50_p2029 or DCF50_p292
   KEGG R00650

20. ATP:L-methionine S-adenosyltransferase (MNXR3487_i), EC 2.5.1.6
   H2O + ATP + L-methionine zwitterion <-> diphosphate(3-) + S-adenosyl-L-methionine + phosphate  (intracellular)
   Genes: DCF50_p1447
   KEGG R00177

21. S-Adenosyl-L-methionine:DNA (cytosine-5-)-methyltransferase (MNXR59724_i), EC 2.1.1.37
   H(+) + a DNA 5-methylcytosine + S-adenosyl-L-homocysteine <-> DNA-Cytosines + S-adenosyl-L-methionine  (intracellular)
   Genes: DCF50_p2033
   KEGG R04858

22. Trimethylaminoacetate:L-homosysteine S-methyltransferase (MNXR949_i), EC 2.1.1.5
   homocysteine zwitterion + betaine <-> N,N-dimethylglycine zwitterion + L-methionine zwitterion  (intracellular)
   Genes: DCF50_p1224 or DCF50_p1288 or DCF50_p1723 or DCF50_p2029 or DCF50_p292
   KEGG R02821

23. 5-Methyltetrahydropteroyltri-L-glutamate:L-homocysteine S-methyltransferase (MNXR7613_i), EC 2.1.1.14
   homocysteine zwitterion + 5-methyltetrahydropteroyltri-L-glutamate(4-) <-> tetrahydropteroyltri-L-glutamate(4-) + L-methionine zwitterion  (intracellular)
   Genes: DCF50_p1224 or DCF50_p1288 or DCF50_p1723 or DCF50_p2029 or DCF50_p292
   KEGG R04405

24. L-cysteate:2-oxoglutarate aminotransferase (MNXR31786_i), EC 2.6.1.1
   2-oxoglutarate + L-cysteate(1-) <-> 3-sulfonatopyruvate(2-) + L-glutamate  (intracellular)
   Genes: DCF50_p1853 or DCF50_p2764
   KEGG R02433

25. 3-sulfino-L-alanine:2-oxoglutarate aminotransferase (MNXR54915_i), EC 2.6.1.-, 2.6.1.1
   2-oxoglutarate + 3-sulfino-L-alanine <-> 3-sulfinyl-pyruvate + L-glutamate  (intracellular)
   Genes: DCF50_p1853 or DCF50_p2764
   KEGG R02619

26. L-Cysteine:2-oxoglutarate aminotransferase (MNXR30967_i), EC 2.6.1.1, 2.6.1.3
   2-oxoglutarate + L-cysteine zwitterion <-> 3-mercaptopyruvate + L-glutamate  (intracellular)
   Genes: DCF50_p1853 or DCF50_p2764
   KEGG R00895

27. L-cysteine:2-oxoglutarate aminotransferase (MNXR1357_i), EC 2.6.1.1
   2-oxoglutarate + L-cysteine zwitterion <-> 3-mercaptopyruvate + glutamate(1-)  (intracellular)
   Genes: DCF50_p1853 or DCF50_p2764
   KEGG R00896

Genes: DCF50_p2063, DCF50_p2064, DCF50_p966, DCF50_p2156, DCF50_p2157, DCF50_p2005, DCF50_p1737, DCF50_p1224, DCF50_p1288, DCF50_p1723, DCF50_p2029, DCF50_p292, DCF50_p1447, DCF50_p440, DCF50_p2033, DCF50_p1751, DCF50_p719, DCF50_p1753, DCF50_p2172, DCF50_p2173, DCF50_p1853, DCF50_p2764, DCF50_p1745, DCF50_p1749, DCF50_p1763